Snodgrassella_alvi_wkB2GF (mSoraya/microbial_interactions): Tyrosine, Tryptophan, and Phenylalanine Metabolism
Organism: Snodgrassella alvi wkB2
19 reactions and 21 genes.
The model file names no subsystems; reactions are grouped by the subsystem or pathway that their identifiers have in BiGG, VMH, KEGG or MetaCyc, so a group may be only a fragment of its pathway.

reaction | equation | compartment | EC | gene rule | PMID
DDPA: 3-deoxy-D-arabino-heptulosonate 7-phosphate synthetase | D-Erythrose 4-phosphate + H2O + Phosphoenolpyruvate -> 2-Dehydro-3-deoxy-D-arabino-heptonate 7-phosphate + Phosphate | cytosol | 2.5.1.54 | aroG [WP_025329681_1] or SALWKB2_RS05995 [WP_025330775_1] | -
DHQS: 3-dehydroquinate synthase | 2-Dehydro-3-deoxy-D-arabino-heptonate 7-phosphate -> 3-Dehydroquinate + Phosphate | cytosol | 4.2.3.4 | aroB [WP_025331042_1] | -
DHQTi: 3-dehydroquinate dehydratase, irreversible | 3-Dehydroquinate -> 3-Dehydroshikimate + H2O | cytosol | 4.2.1.10 | aroQ [WP_025331182_1] | -
SHK3Dr: Shikimate dehydrogenase | 3-Dehydroshikimate + H+ + NADPH <-> NADP+ + Shikimate | cytosol | 1.1.1.282 | aroE [WP_025330384_1] | -
SHKK: Shikimate kinase | ATP + Shikimate -> ADP + H+ + Shikimate 5-phosphate | cytosol | 2.7.1.71 | WP_025331041.1 | -
PSCVT: 3-phosphoshikimate 1-carboxyvinyltransferase | Phosphoenolpyruvate + Shikimate 5-phosphate <-> 5-O-(1-Carboxyvinyl)-3-phosphoshikimate + Phosphate | cytosol | 2.5.1.19 | SALWKB2_RS09100 [WP_025331364_1] or aroA [WP_038648882_1] | -
CHORS: Chorismate synthase | 5-O-(1-Carboxyvinyl)-3-phosphoshikimate -> Chorismate + Phosphate | cytosol | 4.2.3.5 | aroC [WP_025330980_1] | -
ANS: Anthranilate synthase | Chorismate + L-Glutamine -> Anthranilate + L-Glutamate + H+ + Pyruvate | cytosol | 4.1.3.27 | trpE [WP_025329916_1] and SALWKB2_RS05550 [WP_025330688_1] | -
ANPRT: Anthranilate phosphoribosyltransferase | Anthranilate + 5-Phospho-alpha-D-ribose 1-diphosphate -> Diphosphate + N-(5-Phospho-D-ribosyl)anthranilate | cytosol | 2.4.2.18 | trpD [WP_025330687_1] | -
PRAIi: Phosphoribosylanthranilate isomerase (irreversible) | N-(5-Phospho-D-ribosyl)anthranilate -> 1-(2-Carboxyphenylamino)-1-deoxy-D-ribulose 5-phosphate | cytosol | 5.3.1.24 | SALWKB2_RS09155 [WP_025331374_1] | -
IGPS: Indole-3-glycerol-phosphate synthase | 1-(2-Carboxyphenylamino)-1-deoxy-D-ribulose 5-phosphate + H+ -> C'-(3-Indolyl)-glycerol 3-phosphate + CO2 + H2O | cytosol | 4.1.1.48 | trpC [WP_025330614_1] | -
TRPS1: Tryptophan synthase (indoleglycerol phosphate) | C'-(3-Indolyl)-glycerol 3-phosphate + L-Serine -> Glyceraldehyde 3-phosphate + H2O + L-Tryptophan | cytosol | 4.2.1.20 | trpB [WP_025331372_1] and trpA [WP_038649010_1] | -
TRPS3: Tryptophan synthase (indoleglycerol phosphate) | C'-(3-Indolyl)-glycerol 3-phosphate -> Glyceraldehyde 3-phosphate + Indole | cytosol | 4.2.1.20 | trpA [WP_038649010_1] | -
TRPS2: Tryptophan synthase (indole) | Indole + L-Serine -> H2O + L-Tryptophan | cytosol | 4.2.1.20 | trpB [WP_025331372_1] | -
PHETA1: Phenylalanine transaminase | 2-Oxoglutarate + L-Phenylalanine <-> L-Glutamate + Phenylpyruvate | cytosol | 2.6.1.9 | WP_025329825.1 or WP_025329904.1 or SALWKB2_RS06320 [WP_025330837_1] or SALWKB2_RS07455 [WP_025331044_1] | -
TYRTA: Tyrosine transaminase | 2-Oxoglutarate + L-Tyrosine <-> 3-(4-Hydroxyphenyl)pyruvate + L-Glutamate | cytosol | 2.6.1.1, 2.6.1.5, 2.6.1.57 | WP_025329825.1 or WP_025329904.1 or SALWKB2_RS07455 [WP_025331044_1] | -
CHORM: Chorismate mutase | Chorismate -> Prephenate | cytosol | 5.4.99.5 | pheA [WP_025331351_1] | -
PPND: Prephenate dehydrogenase | NAD+ + Prephenate -> 3-(4-Hydroxyphenyl)pyruvate + CO2 + NADH | cytosol | 1.3.1.12 | SALWKB2_RS09100 [WP_025331364_1] | -
PPNDH: Prephenate dehydratase | H+ + Prephenate -> CO2 + H2O + Phenylpyruvate | cytosol | 4.2.1.91 | pheA [WP_025331351_1] | -